Nicotinate and nicotinamide metabolism in Leifsonia xyli subsp. cynodontis DSM 46306
Subsystem of KBase model GCF_000470775.1, a genome-scale metabolic model of Leifsonia xyli subsp. cynodontis DSM 46306. It holds 10 reactions and 10 genes.
The model file names no subsystems; reactions are grouped by the subsystem or pathway that their identifiers have in BiGG, VMH, KEGG or MetaCyc, so a group may be only a fragment of its pathway.

1. N-Ribosylnicotinamide:orthophosphate ribosyltransferase (rxn01646_c0), EC 2.4.2.1
   Phosphate + N-Ribosylnicotinamide ⇌ H+ + Nicotinamide + Ribose 1-phosphate  (cytosol)
   Genes: O159_RS02100
   KEGG R02294

2. Nicotinate D-ribonucleoside:orthophosphate ribosyltransferase (rxn01647_c0), EC 2.4.2.1
   Phosphate + Nicotinate D-ribonucleoside ⇌ H+ + Niacin + Ribose 1-phosphate  (cytosol)
   Genes: O159_RS02100
   KEGG R02295

3. Nicotinate D-ribonucleotide:diphosphate phosphoribosyltransferase (rxn01265_c0), EC 2.4.2.11
   PPi + Nicotinate ribonucleotide ⇌ PRPP + Niacin  (cytosol)
   Genes: O159_RS04070
   KEGG R01724

4. Nicotinate-nucleotide:pyrophosphate phosphoribosyltransferase (carboxylating) (rxn02402_c0), EC 2.4.2.19
   H+ + PRPP + Quinolinate → CO2 + PPi + Nicotinate ribonucleotide  (cytosol)
   Genes: O159_RS08635
   KEGG R03348

5. ATP:nicotinamide-nucleotide adenylyltransferase (rxn02155_c0), EC 2.7.7.1, 2.7.7.18
   ATP + Nicotinate ribonucleotide ⇌ PPi + Deamido-NAD  (cytosol)
   Genes: O159_RS06800
   KEGG R03005

6. deamido-NAD+:ammonia ligase (AMP-forming) (rxn00138_c0), EC 6.3.1.5, 6.3.5.1
   ATP + NH3 + Deamido-NAD → NAD + PPi + AMP + 2 H+  (cytosol)
   Genes: O159_RS07075
   KEGG R00189

7. NADPH:NAD+ oxidoreductase (B-specific) (rxn00083_c0), EC 1.6.1.1, 1.6.1.2, 1.6.1.3
   NAD + NADPH ⇌ NADH + NADP  (cytosol)
   Genes: O159_RS04310 and O159_RS04305
   KEGG R00112

8. ATP:NAD+ 2'-phosphotransferase (rxn00077_c0), EC 2.7.1.23
   ATP + NAD ⇌ NADP + ADP + H+  (cytosol)
   Genes: O159_RS09650
   KEGG R00104

9. L-aspartate:oxygen oxidoreductase (rxn00338_c0), EC 1.4.3.16
   O2 + L-Aspartate → H2O2 + H+ + Iminoaspartate  (cytosol)
   Genes: O159_RS08630
   KEGG R00481

10. glycerone phosphate:iminosuccinate alkyltransferase (cyclizing) (rxn02988_c0), EC 2.5.1.72
   Glycerone-phosphate + Iminoaspartate → 2 H2O + Phosphate + Quinolinate  (cytosol)
   Genes: O159_RS08625
   KEGG R04292